Vitamin B2 metabolism in Bacillus thuringiensis serovar thuringiensis str IS5056
Subsystem of AGORA2 Bacillus thuringiensis serovar thuringiensis str IS5056, a genome-scale metabolic model of Bacillus thuringiensis serovar thuringiensis str IS5056, version 2.01. It holds 12 reactions and 16 genes.

- D-ribulose 5-phosphate(2-) => 3,4-dihydroxy-2-butanone 4-phosphate + Formate + H+ in the cytosol. 3,4-Dihydroxy-2-butanone-4-phosphate synthase (EC 4.1.99.12), encoded by 1286404.3.4214_6.peg.
- 4-(1-D-Ribitylamino)-5-aminouracil + 3,4-dihydroxy-2-butanone 4-phosphate => 6,7-Dimethyl-8-(1-D-ribityl)lumazine + 2 H2O + phosphate in the cytosol. riboflavin synthase (EC 2.5.1.9), encoded by 1286404.3.4215_8.peg.
- 2 6,7-Dimethyl-8-(1-D-ribityl)lumazine => 4-(1-D-Ribitylamino)-5-aminouracil + Riboflavin in the cytosol. riboflavin synthase (EC 2.5.1.9), encoded by 1286404.3.4213_10.peg.
- ATP + Riboflavin => ADP + FMN + H+ in the cytosol. Riboflavin Kinase (EC 2.7.1.26), encoded by 1286404.3.3898_17_19.peg.
- ATP + FMN + H+ => FAD + Diphosphate in the cytosol. FMN Adenylyltransferase (EC 2.7.7.2), encoded by 1286404.3.3898_17_19.peg.
- 2,5-Diamino-6-(ribosylamino)-4-(3H)-pyrimidinone 5-phosphate + H2O + H+ => 5-Amino-6-(5-phosphoribosylamino)uracil + Ammonium in the cytosol. diaminohydroxyphosphoribosylaminopryrimidine deaminase (25drapp) (EC 3.5.4.26), encoded by 1286404.3."3398_2_5.peg or 1286404.3.4212_2_5".peg.
- 5-Amino-6-(5-phosphoribosylamino)uracil + H+ + NADPH => 5-Amino-6-(5-phosphoribitylamino)uracil + NADP+ in the cytosol. 5-amino-6-(5-phosphoribosylamino)uracil reductase (EC 1.1.1.193), encoded by 1286404.3."3398_2_5.peg or 1286404.3.4212_2_5".peg.
- 4 Fe2+ + 4 H+ + O2 => 4 Fe3+ + 2 H2O in the cytosol. Ferroxidase (EC 1.16.3.1), encoded by H175_RS25765 or H175_RS10165.
- GTP + 3 H2O => 2,5-Diamino-6-hydroxy-4-(5-phosphoribosylamino)-pyrimidine + Formate + 2 H+ + Diphosphate in the cytosol. GTP cyclohydrolase II (EC 3.5.4.25), encoded by 1286404.3."3399.peg or 1286404.3.4214_6".peg.
- 2,5-Diamino-6-hydroxy-4-(5-phosphoribosylamino)-pyrimidine + H2O + H+ => 5-Amino-6-(5-phosphoribosylamino)uracil + Ammonium in the cytosol. diaminohydroxyphosphoribosylaminopyrimidine deaminase (EC 3.5.4.26), encoded by H175_RS20750 and H175_RS20750.
- ATP + GTP => AMP + Guanosine 3-diphosphate 5-triphosphate + H+ in the cytosol. GTP diphosphokinase (EC 2.7.6.5), encoded by H175_RS22250 or (H175_RS06070 or H175_RS21950).
- H2O + NMN => phosphate + N-Ribosylnicotinamide in the cytosol. 5-Nucleotidase (dTMP) (EC 3.1.3.35, 3.1.3.5, 3.1.3.89), encoded by H175_RS15655 or H175_RS20705.